sucrose degradation III (sucrose invertase) in Phaeodactylum tricornutum
Subsystem of 16bestgem Phaeodactylum tricornutum, a genome-scale metabolic model of Phaeodactylum tricornutum. It holds 3 reactions and 12 genes.

1. ATP:D-fructose 6-phosphotransferase (FRUCTOKINASE-RXN)
   β-D-fructofuranose + ATP -> H+ + β-D-fructofuranose 6-phosphate + ADP  (cytosol)
   Genes: (PHATRDRAFT_48173) or (PHATRDRAFT_47578) or (PHATR_10546) or (PHATRDRAFT_35002)

2. beta-D-Glucose 6-phosphate ketol-isomerase (PGLUCISOM-RXN)
   α-D-glucose 6-phosphate <-> β-D-fructofuranose 6-phosphate  (cytosol)
   Genes: (PHATRDRAFT_53878 and PHATRDRAFT_5857) or (PHATRDRAFT_13779) or (PHATRDRAFT_23924 and PHATRDRAFT_56512) or (PHATRDRAFT_23924) or (PHATRDRAFT_56512) or (PHATRDRAFT_23924 and PHATRDRAFT_53878 and PHATRDRAFT_5857 and PHATRDRAFT_56512) or (PHATRDRAFT_5857) or (PHATRDRAFT_53878) or (PHATRDRAFT_50118)

3. glucokinase (GLUCOKIN-RXN)
   D-glucopyranose + ATP -> D-glucopyranose 6-phosphate + ADP + H+  (cytosol)
   Genes: (PHATRDRAFT_30262) or (PHATRDRAFT_48774) or (PHATRDRAFT_48173) or (PHATRDRAFT_35002)